One subsystem of ModelinRefCondition_sqdg183_6_9_12_c (bgoli/cbmpy-dev), a genome-scale metabolic model of an organism or community that the file does not name: 12 reactions.
The model file names no subsystems; reactions are grouped by the subsystem or pathway that their identifiers have in BiGG, VMH, KEGG or MetaCyc, so a group may be only a fragment of its pathway.

reaction | equation | compartment | EC | gene rule | PMID
2-amino-4-hydroxy-6-hydroxymethyldihydropteridine diphosphokinase | ATP + 2-Amino-4-hydroxy-6-hydroxymethyl-7,8-dihydropteridine => H+ + AMP + 2-Amino-4-hydroxy-6-hydroxymethyl-7,8-dihydropteridine diphosphate | cytosol | - | - | -
dihydropteroate synthase | 2-Amino-4-hydroxy-6-hydroxymethyl-7,8-dihydropteridine diphosphate + 4-Aminobenzoate => Diphosphate + Dihydropteroate | cytosol | 2.5.1.15 | - | -
aminomethyltransferase | H+ + 5-Formyltetrahydrofolate <=> H2O + 5,10-Methenyltetrahydrofolate | cytosol | - | - | -
methenyltetrahydrofolate cyclohydrolase | H2O + 5,10-Methenyltetrahydrofolate <=> H+ + 10-Formyltetrahydrofolate | cytosol | 1.5.1.15, 3.5.4.9 | - | -
formyltetrahydrofolate deformylase | H2O + 10-Formyltetrahydrofolate => H+ + 5,6,7,8-Tetrahydrofolate + Formate | cytosol | 3.5.1.10 | - | -
formate-tetrahydrofolate ligase | ATP + 5,6,7,8-Tetrahydrofolate + Formate => ADP + Phosphate + 10-Formyltetrahydrofolate | cytosol | 6.3.4.3 | - | -
Glycine Cleavage System | NAD+ + 5,6,7,8-Tetrahydrofolate + Glycine => NADH + CO2 + Ammonium + 5,10-Methylenetetrahydrofolate | cytosol | 1.4.4.2, 1.8.1.4, 2.1.2.10 | - | -
5,10-methylenetetrahydrofolate reductase (NADH) | 2 H+ + NADH + 5,10-Methylenetetrahydrofolate => NAD+ + 5-Methyltetrahydrofolate | cytosol | 1.5.1.20 | - | -
methylenetetrahydrofolate dehydrogenase (NADP) | NADP+ + 5,10-Methylenetetrahydrofolate => NADPH + 5,10-Methenyltetrahydrofolate | cytosol | 1.5.1.5 | - | -
methylenetetrahydrofolate dehydrogenase (NAD) | NAD+ + 5,10-Methylenetetrahydrofolate => NADH + 5,10-Methenyltetrahydrofolate | cytosol | 1.5.1.15 | - | -
Tetrahydrofolate_L-glutamate gamma-ligase (ADP-forming) | ATP + L-Glutamate + 5,6,7,8-Tetrahydrofolate <=> ADP + H+ + Phosphate + Tetrahydrofolyl-[Glu](2) | cytosol | 6.3.2.17 | - | -
Glycolaldehyde dehydrogenase | NAD+ + H2O + Glycolaldehyde => 2 H+ + NADH + Glycolate | cytosol | 1.2.1.21 | - | -

Subsystem: Folate Metabolism